Pathway: Starch and sucrose metabolism - Geobacter sp. SVR
KEGG pathway gev00500
Organism: Geobacter sp. SVR (Prokaryotes > Bacteria > Thermodesulfobacteriota > Geobacter)
Genes are placed on KEGG's reference pathway by orthology. The organism may not use every step.
Class: Metabolism > Carbohydrate metabolism

## Trehalose biosynthesis, D-glucose-1P => trehalose (module M00565, partly present)
(1) D-Glucose 1-phosphate => ADP-glucose. ATP + D-Glucose 1-phosphate <=> Diphosphate + ADP-glucose (R00948, EC 2.7.7.27). Catalysed by glucose-1-phosphate adenylyltransferase: glgC (GSVR_10360).
(2) ADP-glucose => Amylose. ADP-glucose + Amylose <=> ADP + Amylose (R02421, EC 2.4.1.21). Catalysed by starch synthase: glgA1 (GSVR_00520).
(3) Amylose => Starch. Reaction R02110. No gene is listed for this step.
(4) Starch => Maltodextrin. Reaction R11261. No gene is listed for this step.
(5) Maltodextrin <=> 1-alpha-D-[(1->4)-alpha-D-Glucosyl](n-1)-alpha-D-glucopyranoside (R01824, EC 5.4.99.15). Catalysed by (1->4)-alpha-D-glucan 1-alpha-D-glucosylmutase: GSVR_18610.
(6) 1-alpha-D-[(1->4)-alpha-D-Glucosyl](n-1)-alpha-D-glucopyranoside => alpha,alpha-Trehalose. 1-alpha-D-[(1->4)-alpha-D-Glucosyl](n-1)-alpha-D-glucopyranoside + H2O <=> alpha,alpha-Trehalose + Maltodextrin (R11256, EC 3.2.1.141). Catalysed by maltooligosyltrehalose trehalohydrolase: treZ (GSVR_18630).

## Further reactions
  D-Glucose 1-phosphate => UDP-glucose. UTP + D-Glucose 1-phosphate <=> Diphosphate + UDP-glucose (R00289, EC 2.7.7.9). Catalysed by UTP--glucose-1-phosphate uridylyltransferase: galU (GSVR_04480).
  Starch => D-Glucose 1-phosphate. Starch + Orthophosphate <=> Amylose + D-Glucose 1-phosphate (R02111, EC 2.4.1.1). Catalysed by glycogen phosphorylase: GSVR_41470, glgP (GSVR_43370); 4-alpha-glucanotransferase: malQ (GSVR_22380).
  D-Glucose 1-phosphate => CDP-glucose. CTP + D-Glucose 1-phosphate <=> Diphosphate + CDP-glucose (R00956, EC 2.7.7.33). Catalysed by glucose-1-phosphate cytidylyltransferase: GSVR_42720.
  D-Glucose => D-Glucose 6-phosphate. ATP + D-Glucose <=> ADP + D-Glucose 6-phosphate (R00299, EC 2.7.1.2). Catalysed by glucokinase: glk (GSVR_12170); glucokinase: GSVR_13330.
  D-Glucose + ADP-glucose => alpha,alpha-Trehalose. ADP-glucose + D-Glucose <=> alpha,alpha-Trehalose + ADP (R08946, EC 2.4.1.245). Catalysed by trehalose synthase: GSVR_32460.
  D-Glucose + UDP-glucose => alpha,alpha-Trehalose. UDP-glucose + D-Glucose <=> alpha,alpha-Trehalose + UDP (R11306, EC 2.4.1.245). Catalysed by trehalose synthase: GSVR_32460.
  D-Glucose 6-phosphate <=> D-Fructose 6-phosphate (R00771, EC 5.3.1.9). Catalysed by glucose-6-phosphate isomerase: pgi (GSVR_20990).
  UDP-glucose + D-Glucose 6-phosphate => alpha,alpha'-Trehalose 6-phosphate. UDP-glucose + alpha-D-Glucose 6-phosphate <=> UDP + alpha,alpha'-Trehalose 6-phosphate (R02737, EC 2.4.1.15). Catalysed by trehalose 6-phosphate synthase: otsA (GSVR_15000).
  alpha,alpha'-Trehalose 6-phosphate => alpha,alpha-Trehalose. alpha,alpha'-Trehalose 6-phosphate + H2O <=> alpha,alpha-Trehalose + Orthophosphate (R02778, EC 3.1.3.12). Catalysed by trehalose 6-phosphate phosphatase: otsB (GSVR_15010).
  Maltose => D-Glucose + Amylose. Amylose + n D-Glucose <=> n Maltose (R05196, EC 2.4.1.25). Catalysed by 4-alpha-glucanotransferase: malQ.
  D-Fructose => D-Fructose 6-phosphate. ATP + D-Fructose <=> ADP + D-Fructose 6-phosphate (R00760, EC 2.7.1.4). Catalysed by fructokinase: GSVR_29620.
